Pathway: Metabolic pathways - Allomuricauda ruestringensis (part 1 of 6)
KEGG pathway mrs01100
Organism: Allomuricauda ruestringensis (Prokaryotes > Bacteria > Bacteroidota > Flagellimonas)
Derived from the reference map by orthology, which does not show that the pathway is active here.
Class: Pathway map

[Fatty acid biosynthesis, elongation (module M00083, complete in this genome)]
(1) Acetyl-[acyl-carrier protein] + Malonyl-[acyl-carrier protein] <=> Acetoacetyl-[acp]. Acetyl-[acyl-carrier protein] + Malonyl-[acyl-carrier protein] <=> Acetoacetyl-[acp] + CO2 + Acyl-carrier protein (R04355, EC 2.3.1.179). Catalysed by 3-oxoacyl-[acyl-carrier-protein] synthase II: Murru_1207.
(2) Acetoacetyl-[acp] <=> (3R)-3-Hydroxybutanoyl-[acyl-carrier protein]. (3R)-3-Hydroxybutanoyl-[acyl-carrier protein] + NADP+ <=> Acetoacetyl-[acp] + NADPH + H+ (R04533, EC 1.1.1.100). Catalysed by 3-oxoacyl-[acyl-carrier protein] reductase: Murru_0702, Murru_1565, Murru_2949, Murru_3109.
(3) (3R)-3-Hydroxybutanoyl-[acyl-carrier protein] <=> But-2-enoyl-[acyl-carrier protein]. (3R)-3-Hydroxybutanoyl-[acyl-carrier protein] <=> But-2-enoyl-[acyl-carrier protein] + H2O (R04428, EC 4.2.1.59). Catalysed by UDP-3-O-[3-hydroxymyristoyl] N-acetylglucosamine deacetylase / 3-hydroxyacyl-[acyl-carrier-protein] dehydratase: Murru_3104.
(4) But-2-enoyl-[acyl-carrier protein] <=> Butyryl-[acp]. Butyryl-[acp] + NAD+ <=> But-2-enoyl-[acyl-carrier protein] + NADH + H+ (R04429, EC 1.3.1.9). Catalysed by enoyl-[acyl-carrier protein] reductase I: Murru_3458; enoyl-[acyl-carrier protein] reductase II: Murru_2364. Alternatively: Butyryl-[acp] + NADP+ <=> But-2-enoyl-[acyl-carrier protein] + NADPH + H+ (R04430, EC 1.3.1.10). Catalysed by enoyl-[acyl-carrier protein] reductase I: Murru_3458.
(5) Butyryl-[acp] + Malonyl-[acyl-carrier protein] <=> 3-Oxohexanoyl-[acp]. Butyryl-[acp] + Malonyl-[acyl-carrier protein] <=> 3-Oxohexanoyl-[acp] + CO2 + Acyl-carrier protein (R04952, EC 2.3.1.179). Catalysed by 3-oxoacyl-[acyl-carrier-protein] synthase II: Murru_1207.
(6) 3-Oxohexanoyl-[acp] <=> (3R)-3-Hydroxyhexanoyl-[acyl-carrier protein]. (3R)-3-Hydroxyhexanoyl-[acyl-carrier protein] + NADP+ <=> 3-Oxohexanoyl-[acp] + NADPH + H+ (R04953, EC 1.1.1.100). Catalysed by 3-oxoacyl-[acyl-carrier protein] reductase: Murru_0702, Murru_1565, Murru_2949, Murru_3109.
(7) (3R)-3-Hydroxyhexanoyl-[acyl-carrier protein] <=> trans-Hex-2-enoyl-[acp]. (3R)-3-Hydroxyhexanoyl-[acyl-carrier protein] <=> trans-Hex-2-enoyl-[acp] + H2O (R04954, EC 4.2.1.59). Catalysed by UDP-3-O-[3-hydroxymyristoyl] N-acetylglucosamine deacetylase / 3-hydroxyacyl-[acyl-carrier-protein] dehydratase: Murru_3104.
(8) trans-Hex-2-enoyl-[acp] <=> Hexanoyl-[acp]. Hexanoyl-[acp] + NAD+ <=> trans-Hex-2-enoyl-[acp] + NADH + H+ (R04955, EC 1.3.1.9). Catalysed by enoyl-[acyl-carrier protein] reductase I: Murru_3458; enoyl-[acyl-carrier protein] reductase II: Murru_2364. Alternatively: Hexanoyl-[acp] + NADP+ <=> trans-Hex-2-enoyl-[acp] + NADPH + H+ (R04956, EC 1.3.1.10). Catalysed by enoyl-[acyl-carrier protein] reductase I: Murru_3458.
(9) Hexanoyl-[acp] + Malonyl-[acyl-carrier protein] <=> 3-Oxooctanoyl-[acp]. Hexanoyl-[acp] + Malonyl-[acyl-carrier protein] <=> 3-Oxooctanoyl-[acp] + CO2 + Acyl-carrier protein (R04957, EC 2.3.1.179). Catalysed by 3-oxoacyl-[acyl-carrier-protein] synthase II: Murru_1207.
(10) 3-Oxooctanoyl-[acp] <=> (3R)-3-Hydroxyoctanoyl-[acyl-carrier protein]. (3R)-3-Hydroxyoctanoyl-[acyl-carrier protein] + NADP+ <=> 3-Oxooctanoyl-[acp] + NADPH + H+ (R04536, EC 1.1.1.100). Catalysed by 3-oxoacyl-[acyl-carrier protein] reductase: Murru_0702, Murru_1565, Murru_2949, Murru_3109.
(11) (3R)-3-Hydroxyoctanoyl-[acyl-carrier protein] <=> trans-Oct-2-enoyl-[acp]. (3R)-3-Hydroxyoctanoyl-[acyl-carrier protein] <=> trans-Oct-2-enoyl-[acp] + H2O (R04537, EC 4.2.1.59). Catalysed by UDP-3-O-[3-hydroxymyristoyl] N-acetylglucosamine deacetylase / 3-hydroxyacyl-[acyl-carrier-protein] dehydratase: Murru_3104.
(12) trans-Oct-2-enoyl-[acp] <=> Octanoyl-[acp]. Octanoyl-[acp] + NAD+ <=> trans-Oct-2-enoyl-[acp] + NADH + H+ (R04958, EC 1.3.1.9). Catalysed by enoyl-[acyl-carrier protein] reductase I: Murru_3458; enoyl-[acyl-carrier protein] reductase II: Murru_2364. Alternatively: Octanoyl-[acp] + NADP+ <=> trans-Oct-2-enoyl-[acp] + NADPH + H+ (R04959, EC 1.3.1.10). Catalysed by enoyl-[acyl-carrier protein] reductase I: Murru_3458.
(13) Octanoyl-[acp] + Malonyl-[acyl-carrier protein] <=> 3-Oxodecanoyl-[acp]. Octanoyl-[acp] + Malonyl-[acyl-carrier protein] <=> 3-Oxodecanoyl-[acp] + CO2 + Acyl-carrier protein (R04960, EC 2.3.1.179). Catalysed by 3-oxoacyl-[acyl-carrier-protein] synthase II: Murru_1207.
(14) 3-Oxodecanoyl-[acp] <=> (3R)-3-Hydroxydecanoyl-[acyl-carrier protein]. (3R)-3-Hydroxydecanoyl-[acyl-carrier protein] + NADP+ <=> 3-Oxodecanoyl-[acp] + NADPH (R04534, EC 1.1.1.100). Catalysed by 3-oxoacyl-[acyl-carrier protein] reductase: Murru_0702, Murru_1565, Murru_2949, Murru_3109.
(15) (3R)-3-Hydroxydecanoyl-[acyl-carrier protein] <=> trans-Dec-2-enoyl-[acp]. (3R)-3-Hydroxydecanoyl-[acyl-carrier protein] <=> trans-Dec-2-enoyl-[acp] + H2O (R04535, EC 4.2.1.59). Catalysed by UDP-3-O-[3-hydroxymyristoyl] N-acetylglucosamine deacetylase / 3-hydroxyacyl-[acyl-carrier-protein] dehydratase: Murru_3104.
(16) trans-Dec-2-enoyl-[acp] <=> Decanoyl-[acp]. Decanoyl-[acp] + NAD+ <=> trans-Dec-2-enoyl-[acp] + NADH + H+ (R04961, EC 1.3.1.9). Catalysed by enoyl-[acyl-carrier protein] reductase I: Murru_3458; enoyl-[acyl-carrier protein] reductase II: Murru_2364. Alternatively: Decanoyl-[acp] + NADP+ <=> trans-Dec-2-enoyl-[acp] + NADPH + H+ (R04962, EC 1.3.1.10). Catalysed by enoyl-[acyl-carrier protein] reductase I: Murru_3458.
(17) Decanoyl-[acp] + Malonyl-[acyl-carrier protein] <=> 3-Oxododecanoyl-[acp]. Decanoyl-[acp] + Malonyl-[acyl-carrier protein] <=> 3-Oxododecanoyl-[acp] + CO2 + Acyl-carrier protein (R04963, EC 2.3.1.179). Catalysed by 3-oxoacyl-[acyl-carrier-protein] synthase II: Murru_1207.
(18) 3-Oxododecanoyl-[acp] <=> (3R)-3-Hydroxydodecanoyl-[acyl-carrier protein]. (3R)-3-Hydroxydodecanoyl-[acyl-carrier protein] + NADP+ <=> 3-Oxododecanoyl-[acp] + NADPH + H+ (R04964, EC 1.1.1.100). Catalysed by 3-oxoacyl-[acyl-carrier protein] reductase: Murru_0702, Murru_1565, Murru_2949, Murru_3109.
(19) (3R)-3-Hydroxydodecanoyl-[acyl-carrier protein] <=> trans-Dodec-2-enoyl-[acp]. (3R)-3-Hydroxydodecanoyl-[acyl-carrier protein] <=> trans-Dodec-2-enoyl-[acp] + H2O (R04965, EC 4.2.1.59). Catalysed by UDP-3-O-[3-hydroxymyristoyl] N-acetylglucosamine deacetylase / 3-hydroxyacyl-[acyl-carrier-protein] dehydratase: Murru_3104.
(20) trans-Dodec-2-enoyl-[acp] <=> Dodecanoyl-[acyl-carrier protein]. Dodecanoyl-[acyl-carrier protein] + NAD+ <=> trans-Dodec-2-enoyl-[acp] + NADH + H+ (R04724, EC 1.3.1.9). Catalysed by enoyl-[acyl-carrier protein] reductase I: Murru_3458; enoyl-[acyl-carrier protein] reductase II: Murru_2364. Alternatively: Dodecanoyl-[acyl-carrier protein] + NADP+ <=> trans-Dodec-2-enoyl-[acp] + NADPH + H+ (R04725, EC 1.3.1.10). Catalysed by enoyl-[acyl-carrier protein] reductase I: Murru_3458.
(21) Dodecanoyl-[acyl-carrier protein] + Malonyl-[acyl-carrier protein] <=> 3-Oxotetradecanoyl-[acp]. Dodecanoyl-[acyl-carrier protein] + Malonyl-[acyl-carrier protein] <=> 3-Oxotetradecanoyl-[acp] + CO2 + Acyl-carrier protein (R04726, EC 2.3.1.179). Catalysed by 3-oxoacyl-[acyl-carrier-protein] synthase II: Murru_1207.
(22) 3-Oxotetradecanoyl-[acp] <=> (3R)-3-Hydroxytetradecanoyl-[acyl-carrier protein]. (3R)-3-Hydroxytetradecanoyl-[acyl-carrier protein] + NADP+ <=> 3-Oxotetradecanoyl-[acp] + NADPH + H+ (R04566, EC 1.1.1.100). Catalysed by 3-oxoacyl-[acyl-carrier protein] reductase: Murru_0702, Murru_1565, Murru_2949, Murru_3109.
(23) (3R)-3-Hydroxytetradecanoyl-[acyl-carrier protein] <=> trans-Tetradec-2-enoyl-[acp]. (3R)-3-Hydroxytetradecanoyl-[acyl-carrier protein] <=> trans-Tetradec-2-enoyl-[acp] + H2O (R04568, EC 4.2.1.59). Catalysed by UDP-3-O-[3-hydroxymyristoyl] N-acetylglucosamine deacetylase / 3-hydroxyacyl-[acyl-carrier-protein] dehydratase: Murru_3104.
(24) trans-Tetradec-2-enoyl-[acp] <=> Tetradecanoyl-[acp]. Tetradecanoyl-[acp] + NAD+ <=> trans-Tetradec-2-enoyl-[acp] + NADH + H+ (R04966, EC 1.3.1.9). Catalysed by enoyl-[acyl-carrier protein] reductase I: Murru_3458; enoyl-[acyl-carrier protein] reductase II: Murru_2364. Alternatively: Tetradecanoyl-[acp] + NADP+ <=> trans-Tetradec-2-enoyl-[acp] + NADPH + H+ (R04967, EC 1.3.1.10). Catalysed by enoyl-[acyl-carrier protein] reductase I: Murru_3458.
(25) Tetradecanoyl-[acp] + Malonyl-[acyl-carrier protein] <=> 3-Oxohexadecanoyl-[acp]. Tetradecanoyl-[acp] + Malonyl-[acyl-carrier protein] <=> 3-Oxohexadecanoyl-[acp] + CO2 + Acyl-carrier protein (R04968, EC 2.3.1.179). Catalysed by 3-oxoacyl-[acyl-carrier-protein] synthase II: Murru_1207.
(26) 3-Oxohexadecanoyl-[acp] <=> (3R)-3-Hydroxypalmitoyl-[acyl-carrier protein]. (3R)-3-Hydroxypalmitoyl-[acyl-carrier protein] + NADP+ <=> 3-Oxohexadecanoyl-[acp] + NADPH + H+ (R04543, EC 1.1.1.100). Catalysed by 3-oxoacyl-[acyl-carrier protein] reductase: Murru_0702, Murru_1565, Murru_2949, Murru_3109.
(27) (3R)-3-Hydroxypalmitoyl-[acyl-carrier protein] <=> trans-Hexadec-2-enoyl-[acp]. (3R)-3-Hydroxypalmitoyl-[acyl-carrier protein] <=> trans-Hexadec-2-enoyl-[acp] + H2O (R04544, EC 4.2.1.59). Catalysed by UDP-3-O-[3-hydroxymyristoyl] N-acetylglucosamine deacetylase / 3-hydroxyacyl-[acyl-carrier-protein] dehydratase: Murru_3104.
(28) trans-Hexadec-2-enoyl-[acp] <=> Hexadecanoyl-[acp]. Hexadecanoyl-[acp] + NAD+ <=> trans-Hexadec-2-enoyl-[acp] + NADH + H+ (R04969, EC 1.3.1.9). Catalysed by enoyl-[acyl-carrier protein] reductase I: Murru_3458; enoyl-[acyl-carrier protein] reductase II: Murru_2364. Alternatively: Hexadecanoyl-[acp] + NADP+ <=> trans-Hexadec-2-enoyl-[acp] + NADPH + H+ (R04970, EC 1.3.1.10). Catalysed by enoyl-[acyl-carrier protein] reductase I: Murru_3458.

[Pentose phosphate pathway (Pentose phosphate cycle) (module M00004, complete in this genome)]
(1) beta-D-Glucose 6-phosphate <=> D-Glucono-1,5-lactone 6-phosphate. beta-D-Glucose 6-phosphate + NADP+ <=> D-Glucono-1,5-lactone 6-phosphate + NADPH + H+ (R02736, EC 1.1.1.363, 1.1.1.49). Catalysed by glucose-6-phosphate 1-dehydrogenase: Murru_3293. Alternatively: beta-D-Glucose 6-phosphate + NAD+ <=> D-Glucono-1,5-lactone 6-phosphate + NADH + H+ (R10907, EC 1.1.1.363). Catalysed by glucose-6-phosphate 1-dehydrogenase: Murru_3293.
(2) D-Glucono-1,5-lactone 6-phosphate <=> 6-Phospho-D-gluconate. D-Glucono-1,5-lactone 6-phosphate + H2O <=> 6-Phospho-D-gluconate (R02035, EC 3.1.1.31). Catalysed by 6-phosphogluconolactonase: Murru_3292; 6-phosphogluconolactonase: Murru_1498, Murru_2674.
(3) 6-Phospho-D-gluconate <=> D-Ribulose 5-phosphate. 6-Phospho-D-gluconate + NADP+ <=> D-Ribulose 5-phosphate + CO2 + NADPH + H+ (R01528, EC 1.1.1.44). Catalysed by 6-phosphogluconate dehydrogenase: Murru_3294. Alternatively: 6-Phospho-D-gluconate + NAD+ <=> D-Ribulose 5-phosphate + CO2 + NADH + H+ (R10221, EC 1.1.1.343). Catalysed by 6-phosphogluconate dehydrogenase: Murru_3294.
(4) D-Ribulose 5-phosphate <=> D-Xylulose 5-phosphate (R01529, EC 5.1.3.1). Catalysed by ribulose-phosphate 3-epimerase: Murru_2035.
(5) From the product of step 3: D-Ribulose 5-phosphate <=> D-Ribose 5-phosphate. D-Ribose 5-phosphate <=> D-Ribulose 5-phosphate (R01056, EC 5.3.1.6). Catalysed by ribose 5-phosphate isomerase B: Murru_1314.
(6) D-Ribose 5-phosphate + D-Xylulose 5-phosphate <=> Sedoheptulose 7-phosphate + D-Glyceraldehyde 3-phosphate. Sedoheptulose 7-phosphate + D-Glyceraldehyde 3-phosphate <=> D-Ribose 5-phosphate + D-Xylulose 5-phosphate (R01641, EC 2.2.1.1). Catalysed by transketolase: Murru_2240, Murru_2241.
(7) Sedoheptulose 7-phosphate + D-Glyceraldehyde 3-phosphate <=> D-Erythrose 4-phosphate + D-Fructose 6-phosphate (R08575, EC 2.2.1.2). Catalysed by transaldolase: Murru_3416.
(8) D-Erythrose 4-phosphate + D-Xylulose 5-phosphate <=> D-Fructose 6-phosphate + D-Glyceraldehyde 3-phosphate. D-Fructose 6-phosphate + D-Glyceraldehyde 3-phosphate <=> D-Erythrose 4-phosphate + D-Xylulose 5-phosphate (R01067, EC 2.2.1.1). Catalysed by transketolase: Murru_2240, Murru_2241.
(9) D-Fructose 6-phosphate <=> alpha-D-Glucose 6-phosphate. alpha-D-Glucose 6-phosphate <=> D-Fructose 6-phosphate (R13199, EC 5.3.1.9). Catalysed by glucose-6-phosphate isomerase: Murru_1112.
(10) alpha-D-Glucose 6-phosphate <=> beta-D-Glucose 6-phosphate (R02739, EC 5.3.1.9). Catalysed by glucose-6-phosphate isomerase: Murru_1112.

[Citrate cycle (TCA cycle, Krebs cycle) (module M00009, complete in this genome)]
(1) Acetyl-CoA + Oxaloacetate <=> Citrate. Citrate + CoA <=> Acetyl-CoA + H2O + Oxaloacetate (R00351, EC 2.3.3.1). Catalysed by citrate synthase: Murru_0649.
(2) Citrate <=> Isocitrate. Citrate <=> cis-Aconitate + H2O (R01325, EC 4.2.1.3). Catalysed by aconitate hydratase A / 2-methylisocitrate dehydratase: Murru_2220, Murru_2634. Then: Isocitrate <=> cis-Aconitate + H2O (R01900, EC 4.2.1.3). Catalysed by aconitate hydratase A / 2-methylisocitrate dehydratase: Murru_2220, Murru_2634. Alternatively: Citrate <=> Isocitrate (R01324, EC 4.2.1.3). Catalysed by aconitate hydratase A / 2-methylisocitrate dehydratase: Murru_2220, Murru_2634.
(3) Isocitrate <=> 2-Oxoglutarate. Isocitrate + NADP+ <=> Oxalosuccinate + NADPH + H+ (R01899, EC 1.1.1.42). Catalysed by isocitrate dehydrogenase: Murru_0014. Then: Oxalosuccinate <=> 2-Oxoglutarate + CO2 (R00268, EC 1.1.1.42). Catalysed by isocitrate dehydrogenase: Murru_0014. Alternatively: Isocitrate + NADP+ <=> 2-Oxoglutarate + CO2 + NADPH + H+ (R00267, EC 1.1.1.42). Catalysed by isocitrate dehydrogenase: Murru_0014.
(4) 2-Oxoglutarate + Enzyme N6-(lipoyl)lysine => [Dihydrolipoyllysine-residue succinyltransferase] S-succinyldihydrolipoyllysine. 2-Oxoglutarate + Thiamin diphosphate <=> 3-Carboxy-1-hydroxypropyl-ThPP + CO2 (R00621, EC 1.2.4.2). Catalysed by 2-oxoglutarate dehydrogenase E1 component: Murru_1801. Then: 3-Carboxy-1-hydroxypropyl-ThPP + Enzyme N6-(lipoyl)lysine <=> [Dihydrolipoyllysine-residue succinyltransferase] S-succinyldihydrolipoyllysine + Thiamin diphosphate (R03316, EC 1.2.4.2). Catalysed by 2-oxoglutarate dehydrogenase E1 component: Murru_1801. Alternatively: 2-Oxoglutarate + Enzyme N6-(lipoyl)lysine <=> [Dihydrolipoyllysine-residue succinyltransferase] S-succinyldihydrolipoyllysine + CO2 (R01700, EC 1.2.4.2). Catalysed by 2-oxoglutarate dehydrogenase E1 component: Murru_1801.
(5) [Dihydrolipoyllysine-residue succinyltransferase] S-succinyldihydrolipoyllysine => Succinyl-CoA + Enzyme N6-(dihydrolipoyl)lysine. Succinyl-CoA + Enzyme N6-(dihydrolipoyl)lysine <=> CoA + [Dihydrolipoyllysine-residue succinyltransferase] S-succinyldihydrolipoyllysine (R02570, EC 2.3.1.61). Catalysed by 2-oxoglutarate dehydrogenase E2 component (dihydrolipoamide succinyltransferase): Murru_1802, Murru_2200.
(6) Enzyme N6-(dihydrolipoyl)lysine <=> Enzyme N6-(lipoyl)lysine. Enzyme N6-(dihydrolipoyl)lysine + NAD+ <=> Enzyme N6-(lipoyl)lysine + NADH + H+ (R07618, EC 1.8.1.4). Catalysed by dihydrolipoyl dehydrogenase: Murru_2392, Murru_3269.
(7) Succinyl-CoA <=> Succinate. ATP + Succinate + CoA <=> ADP + Orthophosphate + Succinyl-CoA (R00405, EC 6.2.1.5). Catalysed by succinyl-CoA synthetase alpha subunit: Murru_3108; succinyl-CoA synthetase beta subunit: Murru_0353.
(8) Succinate <=> Fumarate. Quinone + Succinate <=> Hydroquinone + Fumarate (R02164, EC 1.3.5.1). Catalysed by succinate dehydrogenase flavoprotein subunit: Murru_1445; succinate dehydrogenase iron-sulfur subunit: Murru_1443; succinate dehydrogenase cytochrome b subunit: Murru_1446.
(9) Fumarate <=> (S)-Malate. (S)-Malate <=> Fumarate + H2O (R01082, EC 4.2.1.2). Catalysed by fumarate hydratase, class II: Murru_2989.
(10) (S)-Malate <=> Oxaloacetate. (S)-Malate + NAD+ <=> Oxaloacetate + NADH + H+ (R00342, EC 1.1.1.37). Catalysed by malate dehydrogenase: Murru_0501.

[Heme biosynthesis, plants and bacteria, glutamate => heme (module M00121, complete in this genome)]
(1) L-Glutamate <=> L-Glutamyl-tRNA(Glu). tRNA(Glu) + L-Glutamate + ATP <=> L-Glutamyl-tRNA(Glu) + Diphosphate + AMP (R05578, EC 6.1.1.17). Catalysed by glutamyl-tRNA synthetase: Murru_1329.
(2) L-Glutamyl-tRNA(Glu) <=> (S)-4-Amino-5-oxopentanoate. L-Glutamyl-tRNA(Glu) + NADPH + H+ <=> (S)-4-Amino-5-oxopentanoate + tRNA(Glu) + NADP+ (R04109, EC 1.2.1.70). Catalysed by glutamyl-tRNA reductase: Murru_1491.
(3) (S)-4-Amino-5-oxopentanoate <=> 5-Aminolevulinate. 5-Aminolevulinate <=> (S)-4-Amino-5-oxopentanoate (R02272, EC 5.4.3.8). Catalysed by glutamate-1-semialdehyde 2,1-aminomutase: Murru_0800.
(4) 5-Aminolevulinate <=> Porphobilinogen. 2 5-Aminolevulinate <=> Porphobilinogen + 2 H2O (R00036, EC 4.2.1.24). Catalysed by porphobilinogen synthase: Murru_1482.
(5) Porphobilinogen <=> Hydroxymethylbilane. 4 Porphobilinogen + H2O <=> Hydroxymethylbilane + 4 Ammonia (R00084, EC 2.5.1.61). Catalysed by hydroxymethylbilane synthase: Murru_1490.
(6) Hydroxymethylbilane <=> Uroporphyrinogen III. Hydroxymethylbilane <=> Uroporphyrinogen III + H2O (R03165, EC 4.2.1.75). Catalysed by uroporphyrinogen-III synthase: Murru_0997, Murru_1489.
(7) Uroporphyrinogen III <=> Coproporphyrinogen III. Uroporphyrinogen III <=> Coproporphyrinogen III + 4 CO2 (R03197, EC 4.1.1.37). Catalysed by uroporphyrinogen decarboxylase: Murru_1488.
(8) Coproporphyrinogen III <=> Protoporphyrinogen IX. Coproporphyrinogen III + Oxygen <=> Protoporphyrinogen IX + 2 CO2 + 2 H2O (R03220, EC 1.3.3.3). Catalysed by coproporphyrinogen III oxidase: Murru_1486. Alternatively: Coproporphyrinogen III + 2 S-Adenosyl-L-methionine <=> Protoporphyrinogen IX + 2 CO2 + 2 L-Methionine + 2 5'-Deoxyadenosine (R06895, EC 1.3.98.3). Catalysed by oxygen-independent coproporphyrinogen III oxidase: Murru_1785.
(9) Protoporphyrinogen IX <=> Protoporphyrin. Protoporphyrinogen IX + 3 Quinone <=> Protoporphyrin + 3 Hydroquinone (R09489, EC 1.3.5.3). Catalysed by menaquinone-dependent protoporphyrinogen oxidase: Murru_0458. Alternatively: Protoporphyrinogen IX + 3 Acceptor <=> Protoporphyrin + 3 Reduced acceptor (R12605, EC 1.3.99.-). Catalysed by protoporphyrinogen IX oxidase: Murru_1416.
(10) Protoporphyrin <=> Heme. Protoporphyrin + Fe2+ <=> Heme + 2 H+ (R00310, EC 4.98.1.1). Catalysed by protoporphyrin/coproporphyrin ferrochelatase: Murru_1496.

[Valine/isoleucine biosynthesis, pyruvate => valine / 2-oxobutanoate => isoleucine (module M00019, complete in this genome)]
(1) Pyruvate <=> (S)-2-Acetolactate. (S)-2-Acetolactate + CO2 <=> 2 Pyruvate (R00226, EC 2.2.1.6). Catalysed by acetolactate synthase I/II/III large subunit: Murru_3251; acetolactate synthase I/III small subunit: Murru_3250.
(2) (S)-2-Acetolactate <=> 3-Hydroxy-3-methyl-2-oxobutanoic acid (R05071, EC 1.1.1.86). Catalysed by ketol-acid reductoisomerase: Murru_3249.
(3) 3-Hydroxy-3-methyl-2-oxobutanoic acid => (R)-2,3-Dihydroxy-3-methylbutanoate. (R)-2,3-Dihydroxy-3-methylbutanoate + NADP+ <=> 3-Hydroxy-3-methyl-2-oxobutanoic acid + NADPH + H+ (R04440, EC 1.1.1.86). Catalysed by ketol-acid reductoisomerase: Murru_3249.
Alternative to steps 2-3: (S)-2-Acetolactate => (R)-2,3-Dihydroxy-3-methylbutanoate. (R)-2,3-Dihydroxy-3-methylbutanoate + NADP+ <=> (S)-2-Acetolactate + NADPH + H+ (R04439, EC 1.1.1.86). Catalysed by ketol-acid reductoisomerase: Murru_3249.
(4) (R)-2,3-Dihydroxy-3-methylbutanoate <=> 3-Methyl-2-oxobutanoic acid. (R)-2,3-Dihydroxy-3-methylbutanoate <=> 3-Methyl-2-oxobutanoic acid + H2O (R04441, EC 4.2.1.9). Catalysed by dihydroxy-acid dehydratase: Murru_3252.
(5) 3-Methyl-2-oxobutanoic acid <=> L-Valine. L-Valine + 2-Oxoglutarate <=> 3-Methyl-2-oxobutanoic acid + L-Glutamate (R01214, EC 2.6.1.42). Catalysed by branched-chain amino acid aminotransferase: Murru_0385, Murru_2933.
(6) New starting compound: 2-Oxobutanoate <=> (S)-2-Aceto-2-hydroxybutanoate. Pyruvate + 2-Oxobutanoate <=> (S)-2-Aceto-2-hydroxybutanoate + CO2 (R08648, EC 2.2.1.6). Catalysed by acetolactate synthase I/II/III large subunit: Murru_3251; acetolactate synthase I/III small subunit: Murru_3250.
(7) (S)-2-Aceto-2-hydroxybutanoate <=> (R)-3-Hydroxy-3-methyl-2-oxopentanoate (R05069, EC 1.1.1.86). Catalysed by ketol-acid reductoisomerase: Murru_3249.
(8) (R)-3-Hydroxy-3-methyl-2-oxopentanoate => (R)-2,3-Dihydroxy-3-methylpentanoate. (R)-2,3-Dihydroxy-3-methylpentanoate + NADP+ <=> (R)-3-Hydroxy-3-methyl-2-oxopentanoate + NADPH + H+ (R05068, EC 1.1.1.86). Catalysed by ketol-acid reductoisomerase: Murru_3249.
(9) (R)-2,3-Dihydroxy-3-methylpentanoate <=> (S)-3-Methyl-2-oxopentanoic acid. (R)-2,3-Dihydroxy-3-methylpentanoate <=> (S)-3-Methyl-2-oxopentanoic acid + H2O (R05070, EC 4.2.1.9). Catalysed by dihydroxy-acid dehydratase: Murru_3252.
(10) (S)-3-Methyl-2-oxopentanoic acid <=> L-Isoleucine. L-Isoleucine + 2-Oxoglutarate <=> (S)-3-Methyl-2-oxopentanoic acid + L-Glutamate (R02199, EC 2.6.1.42). Catalysed by branched-chain amino acid aminotransferase: Murru_0385, Murru_2933.

[De novo purine biosynthesis, PRPP + glutamine => IMP (module M00048, complete in this genome)]
(1) 5-Phospho-alpha-D-ribose 1-diphosphate + L-Glutamine <=> 5-Phosphoribosylamine. 5-Phosphoribosylamine + Diphosphate + L-Glutamate <=> L-Glutamine + 5-Phospho-alpha-D-ribose 1-diphosphate + H2O (R01072, EC 2.4.2.14). Catalysed by amidophosphoribosyltransferase: Murru_1212.
(2) 5-Phosphoribosylamine <=> 5'-Phosphoribosylglycinamide. ATP + 5-Phosphoribosylamine + Glycine <=> ADP + Orthophosphate + 5'-Phosphoribosylglycinamide (R04144, EC 6.3.4.13). Catalysed by phosphoribosylamine---glycine ligase: Murru_1374.
(3) 5'-Phosphoribosylglycinamide <=> 5'-Phosphoribosyl-N-formylglycinamide. 10-Formyltetrahydrofolate + 5'-Phosphoribosylglycinamide <=> Tetrahydrofolate + 5'-Phosphoribosyl-N-formylglycinamide (R04325, EC 2.1.2.2). Catalysed by phosphoribosylglycinamide formyltransferase 1: Murru_1209.
(4) 5'-Phosphoribosyl-N-formylglycinamide <=> 2-(Formamido)-N1-(5'-phosphoribosyl)acetamidine. ATP + 5'-Phosphoribosyl-N-formylglycinamide + L-Glutamine + H2O <=> ADP + Orthophosphate + 2-(Formamido)-N1-(5'-phosphoribosyl)acetamidine + L-Glutamate (R04463, EC 6.3.5.3). Catalysed by phosphoribosylformylglycinamidine synthase: Murru_0095.
(5) 2-(Formamido)-N1-(5'-phosphoribosyl)acetamidine <=> Aminoimidazole ribotide. ATP + 2-(Formamido)-N1-(5'-phosphoribosyl)acetamidine <=> ADP + Orthophosphate + Aminoimidazole ribotide (R04208, EC 6.3.3.1). Catalysed by phosphoribosylformylglycinamidine cyclo-ligase: Murru_0411.
(6) Aminoimidazole ribotide <=> 5-Carboxyamino-1-(5-phospho-D-ribosyl)imidazole. ATP + Aminoimidazole ribotide + HCO3- <=> ADP + Orthophosphate + 5-Carboxyamino-1-(5-phospho-D-ribosyl)imidazole (R07404, EC 6.3.4.18). Catalysed by 5-(carboxyamino)imidazole ribonucleotide synthase: Murru_0709.
(7) 5-Carboxyamino-1-(5-phospho-D-ribosyl)imidazole <=> 1-(5-Phospho-D-ribosyl)-5-amino-4-imidazolecarboxylate (R07405, EC 5.4.99.18). Catalysed by 5-(carboxyamino)imidazole ribonucleotide mutase: Murru_0710.
(8) 1-(5-Phospho-D-ribosyl)-5-amino-4-imidazolecarboxylate <=> 1-(5'-Phosphoribosyl)-5-amino-4-(N-succinocarboxamide)-imidazole. ATP + 1-(5-Phospho-D-ribosyl)-5-amino-4-imidazolecarboxylate + L-Aspartate <=> ADP + Orthophosphate + 1-(5'-Phosphoribosyl)-5-amino-4-(N-succinocarboxamide)-imidazole (R04591, EC 6.3.2.6). Catalysed by phosphoribosylaminoimidazole-succinocarboxamide synthase: Murru_2923.
(9) 1-(5'-Phosphoribosyl)-5-amino-4-(N-succinocarboxamide)-imidazole <=> 1-(5'-Phosphoribosyl)-5-amino-4-imidazolecarboxamide. 1-(5'-Phosphoribosyl)-5-amino-4-(N-succinocarboxamide)-imidazole <=> Fumarate + 1-(5'-Phosphoribosyl)-5-amino-4-imidazolecarboxamide (R04559, EC 4.3.2.2). Catalysed by adenylosuccinate lyase: Murru_0048.
(10) 1-(5'-Phosphoribosyl)-5-amino-4-imidazolecarboxamide <=> 1-(5'-Phosphoribosyl)-5-formamido-4-imidazolecarboxamide. 10-Formyltetrahydrofolate + 1-(5'-Phosphoribosyl)-5-amino-4-imidazolecarboxamide <=> Tetrahydrofolate + 1-(5'-Phosphoribosyl)-5-formamido-4-imidazolecarboxamide (R04560, EC 2.1.2.3). Catalysed by phosphoribosylaminoimidazolecarboxamide formyltransferase / IMP cyclohydrolase: Murru_0866.
(11) 1-(5'-Phosphoribosyl)-5-formamido-4-imidazolecarboxamide <=> IMP. IMP + H2O <=> 1-(5'-Phosphoribosyl)-5-formamido-4-imidazolecarboxamide (R01127, EC 3.5.4.10). Catalysed by phosphoribosylaminoimidazolecarboxamide formyltransferase / IMP cyclohydrolase: Murru_0866.

[Glycolysis (Embden-Meyerhof pathway), glucose => pyruvate (module M00001, complete in this genome)]
(1) alpha-D-Glucose <=> alpha-D-Glucose 6-phosphate. ATP + alpha-D-Glucose <=> ADP + alpha-D-Glucose 6-phosphate (R01786, EC 2.7.1.2). Catalysed by glucokinase: Murru_1789, Murru_3327. Alternatively: Polyphosphate + alpha-D-Glucose <=> Polyphosphate + alpha-D-Glucose 6-phosphate (R02189, EC 2.7.1.63). Catalysed by polyphosphate glucokinase: Murru_0513.
(2) alpha-D-Glucose 6-phosphate <=> D-Fructose 6-phosphate. Reaction R13199 (Murru_1112), as in step 9 of module M00004.
(3) D-Fructose 6-phosphate <=> D-Fructose 1,6-bisphosphate. ATP + D-Fructose 6-phosphate <=> ADP + D-Fructose 1,6-bisphosphate (R00756, EC 2.7.1.11). Catalysed by 6-phosphofructokinase 1: Murru_1791, Murru_2294.
(4) D-Fructose 1,6-bisphosphate <=> Glycerone phosphate + D-Glyceraldehyde 3-phosphate (R01068, EC 4.1.2.13). Catalysed by fructose-bisphosphate aldolase, class II: Murru_2040.
(5) Glycerone phosphate <=> D-Glyceraldehyde 3-phosphate. D-Glyceraldehyde 3-phosphate <=> Glycerone phosphate (R01015, EC 5.3.1.1). Catalysed by triosephosphate isomerase (TIM): Murru_0470.
(6) D-Glyceraldehyde 3-phosphate <=> 3-Phospho-D-glyceroyl phosphate. D-Glyceraldehyde 3-phosphate + Orthophosphate + NAD+ <=> 3-Phospho-D-glyceroyl phosphate + NADH + H+ (R01061, EC 1.2.1.12). Catalysed by glyceraldehyde 3-phosphate dehydrogenase (phosphorylating): Murru_0009, Murru_2095, Murru_2295.
(7) 3-Phospho-D-glyceroyl phosphate <=> 3-Phospho-D-glycerate. ATP + 3-Phospho-D-glycerate <=> ADP + 3-Phospho-D-glyceroyl phosphate (R01512, EC 2.7.2.3). Catalysed by phosphoglycerate kinase: Murru_1344.
(8) 3-Phospho-D-glycerate <=> 2-Phospho-D-glycerate. 2-Phospho-D-glycerate <=> 3-Phospho-D-glycerate (R01518, EC 5.4.2.12). Catalysed by 2,3-bisphosphoglycerate-independent phosphoglycerate mutase: Murru_2067.
(9) 2-Phospho-D-glycerate <=> Phosphoenolpyruvate. 2-Phospho-D-glycerate <=> Phosphoenolpyruvate + H2O (R00658, EC 4.2.1.11). Catalysed by enolase 1/2/3: Murru_0651.
(10) Phosphoenolpyruvate <=> Pyruvate. ATP + Pyruvate <=> ADP + Phosphoenolpyruvate (R00200, EC 2.7.1.40). Catalysed by pyruvate kinase: Murru_1204.

[Histidine biosynthesis, PRPP => histidine (module M00026, complete in this genome)]
(1) 5-Phospho-alpha-D-ribose 1-diphosphate <=> 1-(5-Phospho-D-ribosyl)-ATP. 1-(5-Phospho-D-ribosyl)-ATP + Diphosphate <=> ATP + 5-Phospho-alpha-D-ribose 1-diphosphate (R01071, EC 2.4.2.17). Catalysed by ATP phosphoribosyltransferase: Murru_3112.
(2) 1-(5-Phospho-D-ribosyl)-ATP <=> Phosphoribosyl-AMP. 1-(5-Phospho-D-ribosyl)-ATP + H2O <=> Phosphoribosyl-AMP + Diphosphate (R04035, EC 3.6.1.31). Catalysed by phosphoribosyl-AMP cyclohydrolase / phosphoribosyl-ATP pyrophosphohydrolase: Murru_3121.
(3) Phosphoribosyl-AMP <=> 5-(5-Phospho-D-ribosylaminoformimino)-1-(5-phosphoribosyl)-imidazole-4-carboxamide. Phosphoribosyl-AMP + H2O <=> 5-(5-Phospho-D-ribosylaminoformimino)-1-(5-phosphoribosyl)-imidazole-4-carboxamide (R04037, EC 3.5.4.19). Catalysed by phosphoribosyl-AMP cyclohydrolase / phosphoribosyl-ATP pyrophosphohydrolase: Murru_3121.
(4) 5-(5-Phospho-D-ribosylaminoformimino)-1-(5-phosphoribosyl)-imidazole-4-carboxamide <=> N-(5'-Phospho-D-1'-ribulosylformimino)-5-amino-1-(5''-phospho-D-ribosyl)-4-imidazolecarboxamide (R04640, EC 5.3.1.16). Catalysed by phosphoribosylformimino-5-aminoimidazole carboxamide ribotide isomerase: Murru_3118.
(5) N-(5'-Phospho-D-1'-ribulosylformimino)-5-amino-1-(5''-phospho-D-ribosyl)-4-imidazolecarboxamide <=> D-erythro-1-(Imidazol-4-yl)glycerol 3-phosphate. N-(5'-Phospho-D-1'-ribulosylformimino)-5-amino-1-(5''-phospho-D-ribosyl)-4-imidazolecarboxamide + L-Glutamine <=> D-erythro-1-(Imidazol-4-yl)glycerol 3-phosphate + 1-(5'-Phosphoribosyl)-5-amino-4-imidazolecarboxamide + L-Glutamate (R04558, EC 4.3.2.10). Catalysed by imidazole glycerol-phosphate synthase subunit HisF: Murru_3120; imidazole glycerol-phosphate synthase subunit HisH: Murru_3116.
(6) D-erythro-1-(Imidazol-4-yl)glycerol 3-phosphate <=> 3-(Imidazol-4-yl)-2-oxopropyl phosphate. D-erythro-1-(Imidazol-4-yl)glycerol 3-phosphate <=> 3-(Imidazol-4-yl)-2-oxopropyl phosphate + H2O (R03457, EC 4.2.1.19). Catalysed by imidazoleglycerol-phosphate dehydratase / histidinol-phosphatase: Murru_3115.
(7) 3-(Imidazol-4-yl)-2-oxopropyl phosphate <=> L-Histidinol phosphate. L-Histidinol phosphate + 2-Oxoglutarate <=> 3-(Imidazol-4-yl)-2-oxopropyl phosphate + L-Glutamate (R03243, EC 2.6.1.9). Catalysed by histidinol-phosphate aminotransferase: Murru_1822, Murru_3114.
(8) L-Histidinol phosphate <=> L-Histidinol. L-Histidinol phosphate + H2O <=> L-Histidinol + Orthophosphate (R03013, EC 3.1.3.15). Catalysed by imidazoleglycerol-phosphate dehydratase / histidinol-phosphatase: Murru_3115.
(9) L-Histidinol <=> L-Histidinal. L-Histidinol + NAD+ <=> L-Histidinal + NADH + H+ (R03012, EC 1.1.1.23). Catalysed by histidinol dehydrogenase: Murru_3113.
(10) L-Histidinal <=> L-Histidine. L-Histidinal + H2O + NAD+ <=> L-Histidine + NADH + H+ (R01163, EC 1.1.1.23). Catalysed by histidinol dehydrogenase: Murru_3113.

[Lysine biosynthesis, DAP aminotransferase pathway, aspartate => lysine (module M00527, complete in this genome)]
(1) L-Aspartate <=> 4-Phospho-L-aspartate. ATP + L-Aspartate <=> ADP + 4-Phospho-L-aspartate (R00480, EC 2.7.2.4). Catalysed by aspartate kinase: Murru_1653; bifunctional aspartokinase / homoserine dehydrogenase 1: Murru_1954, Murru_2447.
(2) 4-Phospho-L-aspartate <=> L-Aspartate 4-semialdehyde. L-Aspartate 4-semialdehyde + Orthophosphate + NADP+ <=> 4-Phospho-L-aspartate + NADPH + H+ (R02291, EC 1.2.1.11). Catalysed by aspartate-semialdehyde dehydrogenase: Murru_1251.
(3) L-Aspartate 4-semialdehyde <=> (2S,4S)-4-Hydroxy-2,3,4,5-tetrahydrodipicolinate. L-Aspartate 4-semialdehyde + Pyruvate <=> (2S,4S)-4-Hydroxy-2,3,4,5-tetrahydrodipicolinate + H2O (R10147, EC 4.3.3.7). Catalysed by 4-hydroxy-tetrahydrodipicolinate synthase: Murru_3464.
(4) (2S,4S)-4-Hydroxy-2,3,4,5-tetrahydrodipicolinate <=> 2,3,4,5-Tetrahydrodipicolinate. 2,3,4,5-Tetrahydrodipicolinate + NAD+ + H2O <=> (2S,4S)-4-Hydroxy-2,3,4,5-tetrahydrodipicolinate + NADH + H+ (R04198, EC 1.17.1.8). Catalysed by 4-hydroxy-tetrahydrodipicolinate reductase: Murru_0253. Alternatively: 2,3,4,5-Tetrahydrodipicolinate + NADP+ + H2O <=> (2S,4S)-4-Hydroxy-2,3,4,5-tetrahydrodipicolinate + NADPH + H+ (R04199, EC 1.17.1.8). Catalysed by 4-hydroxy-tetrahydrodipicolinate reductase: Murru_0253.
(5) 2,3,4,5-Tetrahydrodipicolinate <=> LL-2,6-Diaminoheptanedioate. LL-2,6-Diaminoheptanedioate + 2-Oxoglutarate <=> 2,3,4,5-Tetrahydrodipicolinate + L-Glutamate + H2O (R07613, EC 2.6.1.83). Catalysed by LL-diaminopimelate aminotransferase: Murru_1975.
(6) LL-2,6-Diaminoheptanedioate <=> meso-2,6-Diaminoheptanedioate (R02735, EC 5.1.1.7). Catalysed by diaminopimelate epimerase: Murru_0007.
(7) meso-2,6-Diaminoheptanedioate <=> L-Lysine. meso-2,6-Diaminoheptanedioate <=> L-Lysine + CO2 (R00451, EC 4.1.1.20). Catalysed by diaminopimelate decarboxylase: Murru_0355.

[Deoxyribonucleotide biosynthesis, ADP/GDP/CDP/UDP => dATP/dGTP/dCTP/dUTP (module M00053, complete in this genome)]
(1) ADP <=> dADP. dADP + Thioredoxin disulfide + H2O <=> Thioredoxin + ADP (R02017, EC 1.17.4.1). Catalysed by ribonucleoside-diphosphate reductase alpha chain: Murru_0441, Murru_1677; ribonucleoside-diphosphate reductase beta chain: Murru_1676.
(2) dADP <=> dATP. ATP + dADP <=> ADP + dATP (R01137, EC 2.7.4.6). Catalysed by nucleoside-diphosphate kinase: Murru_0267.
